The Consensus Genome-Scale Metabolic Model of Yeast (hongzhonglu/digital_cell_course), a genome-scale metabolic model of Saccharomyces cerevisiae S288C: subsystems with one or two reactions

Biotin metabolism
- H+ + L-alanine + pimeloyl-CoA => 8-amino-7-oxononanoate + CO2 + CoA in the cytoplasm. 8-amino-7-oxononanoate synthase, no gene assigned. PMID 16269718. model.S(601,77) curated (PR #222)
- ATP + biotin + H+ => biotinyl-5'-AMP + diphosphate in the cytoplasm. biotin-[acetyl-CoA-carboxylase] ligase (EC 6.3.4.-, 6.3.4.10, 6.3.4.11, 6.3.4.15, 6.3.4.9), encoded by BPL1 [YDL141W]. PMID 9688262.

Transport [e, ce]
- zymosterol [extracellular] <=> zymosterol [cell envelope]. zymosterol transport, encoded by PDR11 [YIL013C] or AUS1 [YOR011W]. PMID 12077145.

Propanoate metabolism
- dihydroxyacetone phosphate => methylglyoxal + phosphate in the cytoplasm. methylglyoxal synthase, no gene assigned.

Ascospore biosynthesis
- H+ + NADPH + trans-2,trans-4-tetradecadienoyl-CoA => NADP(+) + trans-tetradec-3-enoyl-CoA in the peroxisome. 2,4-dienoyl-CoA reductase (trans-2,trans-4-tetradecadienoyl-CoA) (EC 1.3.1.34), encoded by SPS19 [YNL202W]. PMID 12697341.

Superoxide metabolism
- 2 H+ + 2 superoxide => hydrogen peroxide + oxygen in the mitochondrion. superoxide:superoxide oxidoreductase (EC 1.15.1.1), encoded by SOD2 [YHR008C]. added after new annotation (PR #142) | rxnDirection curated (PR #227)
- 2 H+ + 2 superoxide => hydrogen peroxide + oxygen in the cytoplasm. superoxide:superoxide oxidoreductase (EC 1.15.1.1), encoded by SOD1 [YJR104C]. added after new annotation (PR #142) | rxnDirection curated (PR #227)

Transport [m, v]
- Zn(2+) [mitochondrion] <=> Zn(2+) [vacuole]. Zinc transporter YKE4, encoded by ZRC1 [YMR243C] or COT1 [YOR316C]. added after new annotation (PR #142)

Other
- NADP(+) + (S)-benzoin <=> H+ + NADPH + benzil in the cytoplasm. Benzil reductase ((S)-benzoin forming) IRC24 (EC 1.1.1.320) (Increased recombination centers protein 24), encoded by IRC24 [YIR036C]. added after new annotation (PR #142)

Cellular response to anaerobic conditions
- fumarate + H+ + NADH => NAD + succinate in the mitochondrion. succinate:NAD+ oxidoreductase (EC 1.3.1.6), encoded by OSM1 [YJR051W]. added after new annotation (PR #142) | rxnDirection curated (PR #227)

DNA repair
- H2O + 8-oxo-dGTP => diphosphate + H+ + 8-oxo-dGMP in the peroxisome. 8-oxo-dGTP diphosphohydrolase (EC 3.6.1.55), encoded by PCD1 [YLR151C]. added after new annotation (PR #142) | model.S(608,3642) curated (PR #222) | rxnDirection curated (PR #227)

Taurine and hypotaurine metabolism
- H2O + cysteamine S-phosphate => phosphate + cysteamine in the cytoplasm. alkaline phosphatase (EC 3.1.3.-), no gene assigned. added after the Biolog update (PR #149); rhea:37251;cysteamine S-phosphate_P Source
- oxygen + cysteamine => H+ + hypotaurine in the cytoplasm. Cysteamine:oxygen oxidoreductase (EC 1.13.11.19), no gene assigned. added after the Biolog update (PR #149); rhea:14409;cysteamine S-phosphate_P Source